Glycolysis / Gluconeogenesis in an organism or community that the file does not name
Subsystem of Model Exported from COBRA Toolbox (emilpaulitz/PCM), a genome-scale metabolic model of an organism or community that the file does not name. It holds 16 reactions and 43 genes.

1. 2-phospho-D-glycerate hydro-lyase (phosphoenolpyruvate-forming) (R00658), EC 4.2.1.11
   2-Phosphoglycerate <=> H2O, water + Phosphoenolpyruvate  (chloroplast)
   Genes: LOC104421210 or lcl_NC_052613.1_prot_XP_010031396.2_755

2. ATP:pyruvate,water phosphotransferase (R00199), EC 2.7.9.2
   H2O, water + Adenosine 5-triphosphate + Pyruvate => Orthophosphate + Adenosine 5-monophosphate + Phosphoenolpyruvate + 2 H+, proton  (chloroplast)
   Genes: GRMZM2G412611_T01.CDS
   Note: Evidence and GPR from Uniprot or BRENDA

3. Pyr kinase (PyrK_h), EC 2.7.1.40
   Adenosine 5-diphosphate + Phosphoenolpyruvate + H+, proton => Adenosine 5-triphosphate + Pyruvate  (chloroplast)
   Genes: (At1g32440 and lcl_NC_052619.1_prot_XP_010069412.1_627) or (lcl_NC_052619.1_prot_XP_010069412.1_627 and lcl_NC_052612.1_prot_XP_010059956.2_3491)
   KEGG R00200

4. ATP:pyruvate,phosphate phosphotransferase (R00206), EC 2.7.9.1
   Adenosine 5-triphosphate + Orthophosphate + Pyruvate => Diphosphate, Pyrophosphate + Adenosine 5-monophosphate + Phosphoenolpyruvate + H+, proton  (chloroplast)
   Genes: lcl_NC_052613.1_prot_XP_010036082.2_1426

5. pyruvate:pyruvate acetaldehydetransferase (decarboxylating); (R00006), EC 2.2.1.6
   2 Pyruvate + H+, proton => CO2, carbon dioxide + 2-Acetolactate  (chloroplast)
   Genes: LOC104426156 or LOC104434221 or lcl_NC_052613.1_prot_XP_039161809.1_47 or lcl_NC_052622.1_prot_XP_010037411.2_2597

6. ATP:D-fructose-6-phosphate 1-phosphotransferase (R00756), EC 2.7.1.11
   Adenosine 5-triphosphate + H+, proton + D-Fructose 6-phosphate => Adenosine 5-diphosphate + Fructose 1,6-bisphosphate  (chloroplast)
   Genes: LOC104418330 or LOC104449962 or lcl_NC_052620.1_prot_XP_010027951.2_647

7. ATP:beta-D-glucose 6-phosphotransferase (R01600), EC 2.7.1.1, 2.7.1.2
   Adenosine 5-triphosphate + beta-D-Glucose <=> Adenosine 5-diphosphate + H+, proton + beta-D-glucose 6-phosphate  (chloroplast)
   Genes: LOC104448837

8. ATP:alpha-D-glucose 6-phosphotransferase (R01786), EC 2.7.1.1, 2.7.1.2
   Adenosine 5-triphosphate + H+, proton + alpha-D-Glucose <=> Adenosine 5-diphosphate + alpha-D-Glucose 6-phosphate  (chloroplast)
   Genes: LOC104448837

9. alpha-D-Glucose 1-phosphate 1,6-phosphomutase (R00959), EC 5.4.2.2
   2 H+, proton + Glucose 1-phosphate <=> alpha-D-Glucose 6-phosphate  (chloroplast)
   Genes: LOC104424364 or lcl_NC_052622.1_prot_XP_010035060.2_149

10. enzyme N6-(dihydrolipoyl)lysine:NAD+ oxidoreductase (R07618), EC 1.8.1.4
   NAD+ + Enzyme N6-(dihydrolipoyl)lysine <=> NADH + H+, proton + Enzyme N6-(lipoyl)lysine  (chloroplast)
   Genes: lcl_NC_052616.1_prot_XP_010042063.2_3636 and lcl_NC_052614.1_prot_XP_010024830.2_2588 and lcl_NC_052615.1_prot_XP_010053589.1_2115 and (lcl_NC_052614.1_prot_XP_010047334.2_529 or lcl_NC_052614.1_prot_XP_010049196.2_3433)

11. (S)-lactate:NAD+ oxidoreductase (R00703), EC 1.1.1.27
   NAD+ + (S)-Lactate <=> NADH + Pyruvate + 2 H+, proton  (chloroplast)
   Genes: Potri.003G111200 or Potri.001G122400
   Note: Evidence and GPR from Uniprot or BRENDA

12. 2-(alpha-Hydroxyethyl)thiamine diphosphate:lipoamide (R03270), EC 1.2.4.1
   2-(alpha-Hydroxyethyl)thiamine diphosphate + Enzyme N6-(lipoyl)lysine <=> ThPP, Thiamine pyrophosphate + (R)-N6-(S8-acetyldihydrolipoyl)-L-lysine residue  (chloroplast)
   Genes: LOC104444120 or LOC104444123 or lcl_NC_052616.1_prot_XP_010056030.2_1068 or lcl_NC_052616.1_prot_XP_010056032.2_1069 or lcl_NC_052616.1_prot_XP_010056624.2_1837

13. rxn00544 (R00755), EC 4.1.1.1
   ThPP, Thiamine pyrophosphate + Acetaldehyde => 2-(alpha-Hydroxyethyl)thiamine diphosphate  (chloroplast)
   Genes: LOC104426367 or LOC104427843 or LOC104429238
   Note: Evidence and GPR from Uniprot or BRENDA

14. Acetate:CoA ligase (AMP-forming) (R00235), EC 6.2.1.1
   Adenosine 5-triphosphate + CoA + Acetate => Diphosphate, Pyrophosphate + Adenosine 5-monophosphate + [FA0705] CoA 2:0 [Acetyl coenzyme A]  (chloroplast)
   Genes: LOC104423091 or lcl_NC_052618.1_prot_XP_010066386.2_1958 or lcl_NC_052618.1_prot_XP_039172988.1_1959

15. D-glyceraldehyde-3-phosphate aldose-ketose-isomerase (R01015), EC 5.3.1.1
   Glyceraldehyde 3-phosphate <=> Dihydroxyacetone phosphate  (chloroplast)
   Genes: LOC104418911 or lcl_NC_052620.1_prot_XP_010028689.1_1573

16. D-phosphoglycerate 2,3-phosphomutase (R01518), EC 5.4.2.11, 5.4.2.12
   2-Phosphoglycerate <=> 3-Phosphoglycerate  (chloroplast)
   Genes: LOC104448078 or LOC104449387 or lcl_NC_052617.1_prot_XP_010061820.2_2471 or lcl_NC_052617.1_prot_XP_010061821.2_2472 or lcl_NC_052617.1_prot_XP_010061825.2_2470 or lcl_NC_052622.1_prot_XP_010060165.2_3072

Genes: LOC104426156, LOC104434221, lcl_NC_052613.1_prot_XP_039161809.1_47, lcl_NC_052622.1_prot_XP_010037411.2_2597, lcl_NC_052613.1_prot_XP_010036082.2_1426, LOC104423091, lcl_NC_052618.1_prot_XP_010066386.2_1958, lcl_NC_052618.1_prot_XP_039172988.1_1959, LOC104421210, lcl_NC_052613.1_prot_XP_010031396.2_755, LOC104418330, LOC104449962, lcl_NC_052620.1_prot_XP_010027951.2_647, LOC104424364, lcl_NC_052622.1_prot_XP_010035060.2_149, LOC104418911, lcl_NC_052620.1_prot_XP_010028689.1_1573, LOC104448078, LOC104449387, lcl_NC_052617.1_prot_XP_010061820.2_2471, lcl_NC_052617.1_prot_XP_010061821.2_2472, lcl_NC_052617.1_prot_XP_010061825.2_2470, lcl_NC_052622.1_prot_XP_010060165.2_3072, LOC104448837, LOC104444120, LOC104444123, lcl_NC_052616.1_prot_XP_010056030.2_1068, lcl_NC_052616.1_prot_XP_010056032.2_1069, lcl_NC_052616.1_prot_XP_010056624.2_1837, lcl_NC_052616.1_prot_XP_010042063.2_3636, lcl_NC_052614.1_prot_XP_010024830.2_2588, lcl_NC_052615.1_prot_XP_010053589.1_2115, lcl_NC_052614.1_prot_XP_010047334.2_529, lcl_NC_052614.1_prot_XP_010049196.2_3433, At1g32440, lcl_NC_052619.1_prot_XP_010069412.1_627, lcl_NC_052612.1_prot_XP_010059956.2_3491, LOC104426367, LOC104427843, LOC104429238, GRMZM2G412611_T01.CDS, Potri.003G111200, Potri.001G122400